Ascorbate and aldarate metabolism in Escherichia coli KTE16
Subsystem of AGORA2 Escherichia coli KTE16, a genome-scale metabolic model of Escherichia coli KTE16, version 2.01. It holds 8 reactions and 13 genes.

1. 2-Dehydro-3-deoxy-L-arabinonate hydro-lyase (2DDPENTHL), EC 4.2.1.43
   2-Dehydro-3-deoxy-L-pentonate → 2,5-Dioxopentanoate + Water  (cytosol)
   Genes: WP_000048190.1 or WCY_RS10095
   MetaNetX MNXR7131

2. L-ascorbate 6-phosphate lactonase (ASCBPL), EC 3.1.1.-
   L-ascorbate-6-phosphate + Water → 3-keto-L-gulonate-6-phosphate + proton  (cytosol)
   Genes: WCY_RS22285
   MetaNetX MNXR68413

3. galactarate dehydratase (GALCTD), EC 4.2.1.42
   D-Galactarate → 5-Dehydro-4-deoxy-D-glucarate + Water  (cytosol)
   Genes: WCY_RS03945 or (WCY_RS00430 or WCY_RS10155 or WP_000699401.1 or WP_001226625.1)
   MetaNetX MNXR2498

4. 5-dehydro-4-deoxyglucarate aldolase (GLCRAL), EC 4.1.2.20
   5-Dehydro-4-deoxy-D-glucarate → 2-Hydroxy-3-oxopropanoate + Pyruvate  (cytosol)
   Genes: WCY_RS03955
   MetaNetX MNXR2674

5. 2-dehydro-3-deoxyglucarate aldolase (EC 4.1.2.20) (2DH3DGLCA)
   2-Hydroxy-3-oxopropanoate + Pyruvate ⇌ 2-Dehydro-3-deoxy-D-glucarate  (cytosol)
   Genes: WCY_RS03955
   MetaNetX MNXR6097

6. glucarate dehydratase (GLCRD), EC 4.2.1.40
   D-glucarate(2-) → 5-Dehydro-4-deoxy-D-glucarate + Water  (cytosol)
   Genes: WCY_RS06275 or WP_000098250.1 or WP_000211790.1
   MetaNetX MNXR2675

7. D-glucarate hydro-lyase (GLCRHL), EC 4.2.1.40
   D-glucarate(2-) → 2-Dehydro-3-deoxy-D-glucarate + Water  (cytosol)
   Genes: WP_000211790.1 or WP_000098250.1 or WCY_RS06275
   MetaNetX MNXR17798

8. L-Gulono-1,4-lactone lactonohydrolase (LGCN14LACH)
   L-gulono-1,4-lactone + Water ⇌ L-gulonate + proton  (cytosol)
   Genes: WP_000635528.1